A KEGG organism pathway
Organism: Thauera chlorobenzoica (Prokaryotes > Bacteria > Betaproteobacteria > Thauera) (part 1 of 2)
Derived from the reference map by orthology, which does not show that the pathway is active here.

Reaction sequence 1
Step 1: Toluene <=> Benzylsuccinate. Toluene + Fumarate <=> Benzylsuccinate (R05598, EC 4.1.99.11). Catalysed by benzylsuccinate synthase alpha subunit: Tchl_1404, Tchl_1405, Tchl_1406.
Step 2: Benzylsuccinate <=> Benzylsuccinyl-CoA. Benzylsuccinate + Succinyl-CoA <=> Benzylsuccinyl-CoA + Succinate (R05588, EC 2.8.3.15). Catalysed by benzylsuccinate CoA-transferase BbsE subunit: Tchl_1389; benzylsuccinate CoA-transferase BbsF subunit: Tchl_1390.
Step 3: Benzylsuccinyl-CoA <=> E-Phenylitaconyl-CoA. Benzylsuccinyl-CoA + 2 Electron-transferring flavoprotein <=> E-Phenylitaconyl-CoA + 2 Reduced electron-transferring flavoprotein (R05584, EC 1.3.8.3). Catalysed by (R)-benzylsuccinyl-CoA dehydrogenase: Tchl_1391.
Step 4: E-Phenylitaconyl-CoA <=> (2S)-[(R)-Hydroxy(phenyl)methyl]succinyl-CoA. E-Phenylitaconyl-CoA + H2O <=> (2S)-[(R)-Hydroxy(phenyl)methyl]succinyl-CoA (R05599, EC 4.2.1.180). Catalysed by (E)-benzylidenesuccinyl-CoA hydratase: Tchl_1392.
Step 5: (2S)-[(R)-Hydroxy(phenyl)methyl]succinyl-CoA <=> (S)-2-Benzoylsuccinyl-CoA. (2S)-[(R)-Hydroxy(phenyl)methyl]succinyl-CoA + NAD+ <=> (S)-2-Benzoylsuccinyl-CoA + NADH + H+ (R05575, EC 1.1.1.429). Catalysed by (2S)-[(R)-hydroxy(phenyl)methyl]-succinyl-CoA dehydrogenase BbsC subunit: Tchl_1387; (2S)-[(R)-hydroxy(phenyl)methyl]-succinyl-CoA dehydrogenase BbsD subunit: Tchl_1388.
Step 6: (S)-2-Benzoylsuccinyl-CoA <=> Benzoyl-CoA. (S)-2-Benzoylsuccinyl-CoA + CoA <=> Benzoyl-CoA + Succinyl-CoA (R05587, EC 2.3.1.310). Catalysed by benzoylsuccinyl-CoA thiolase BbsA subunit: Tchl_1385; benzoylsuccinyl-CoA thiolase BbsB subunit: Tchl_1386.

Reaction sequence 2
Step 1: D-Fructose 6-phosphate + D-Glyceraldehyde 3-phosphate <=> D-Erythrose 4-phosphate + D-Xylulose 5-phosphate (R01067, EC 2.2.1.1). Catalysed by transketolase: Tchl_3344.
Step 2: D-Erythrose 4-phosphate + D-Fructose 6-phosphate <=> Sedoheptulose 7-phosphate + D-Glyceraldehyde 3-phosphate. Sedoheptulose 7-phosphate + D-Glyceraldehyde 3-phosphate <=> D-Erythrose 4-phosphate + D-Fructose 6-phosphate (R08575, EC 2.2.1.2). Catalysed by transaldolase: Tchl_3159.
Step 3: Sedoheptulose 7-phosphate + D-Glyceraldehyde 3-phosphate <=> D-Ribose 5-phosphate + D-Xylulose 5-phosphate (R01641, EC 2.2.1.1). Catalysed by transketolase: Tchl_3344.
Step 4: D-Xylulose 5-phosphate <=> D-Ribulose 5-phosphate. D-Ribulose 5-phosphate <=> D-Xylulose 5-phosphate (R01529, EC 5.1.3.1). Catalysed by ribulose-phosphate 3-epimerase: Tchl_0653.
Step 5: D-Ribulose 5-phosphate <=> D-Ribose 5-phosphate. D-Ribose 5-phosphate <=> D-Ribulose 5-phosphate (R01056, EC 5.3.1.6). Catalysed by ribose 5-phosphate isomerase A: Tchl_3331.

Reaction sequence 3
Step 1: Nitrate <=> Nitrite. Nitrite + Acceptor + H2O <=> Nitrate + Reduced acceptor (R00798, EC 1.7.99.-). Catalysed by nitrate reductase / nitrite oxidoreductase, alpha subunit: Tchl_2559; nitrate reductase / nitrite oxidoreductase, beta subunit: Tchl_2560; assimilatory nitrate reductase catalytic subunit: Tchl_0974; nitrate reductase gamma subunit: Tchl_2562.
Step 2: Nitrite <=> Nitric oxide. Nitric oxide + H2O + Ferricytochrome c <=> Nitrite + Ferrocytochrome c + H+ (R00783, EC 1.7.2.1). Catalysed by nitrite reductase (NO-forming) / hydroxylamine reductase: Tchl_2591. Alternatively: Nitric oxide + H2O + Oxidized azurin <=> Nitrite + Reduced azurin + H+ (R00785, EC 1.7.2.1). Catalysed by nitrite reductase (NO-forming) / hydroxylamine reductase: Tchl_2591.
Step 3: Nitric oxide <=> Nitrous oxide. 2 Nitric oxide + 2 Ferrocytochrome c + 2 H+ <=> Nitrous oxide + 2 Ferricytochrome c + H2O (R00294, EC 1.7.2.5). Catalysed by nitric oxide reductase subunit C: Tchl_2612; nitric oxide reductase subunit B: Tchl_2611.
Step 4: Nitrous oxide <=> Nitrogen. Nitrogen + 2 Ferricytochrome c + H2O <=> Nitrous oxide + 2 Ferrocytochrome c + 2 H+ (R02804, EC 1.7.2.4). Catalysed by nitrous-oxide reductase: Tchl_0565.

Reaction sequence 4
Step 1: Benzoyl-CoA <=> Cyclohexa-1,5-diene-1-carbonyl-CoA. Benzoyl-CoA + Reduced ferredoxin + 2 ATP + 2 H2O <=> Cyclohexa-1,5-diene-1-carbonyl-CoA + Oxidized ferredoxin + 2 Orthophosphate + 2 ADP (R02451, EC 1.3.7.8). Catalysed by benzoyl-CoA reductase subunit C: Tchl_2147, Tchl_3425; benzoyl-CoA reductase subunit B: Tchl_2148, Tchl_3426; benzoyl-CoA reductase subunit A: Tchl_2149; benzoyl-CoA reductase subunit D: Tchl_2150.
Step 2: Cyclohexa-1,5-diene-1-carbonyl-CoA <=> 6-Hydroxycyclohex-1-ene-1-carbonyl-CoA. Cyclohexa-1,5-diene-1-carbonyl-CoA + H2O <=> 6-Hydroxycyclohex-1-ene-1-carbonyl-CoA (R05597, EC 4.2.1.100). Catalysed by cyclohexa-1,5-dienecarbonyl-CoA hydratase: Tchl_2146, Tchl_3416.
Step 3: 6-Hydroxycyclohex-1-ene-1-carbonyl-CoA <=> 6-Oxocyclohex-1-ene-1-carbonyl-CoA. 6-Hydroxycyclohex-1-ene-1-carbonyl-CoA + NAD+ <=> 6-Oxocyclohex-1-ene-1-carbonyl-CoA + NADH + H+ (R05581, EC 1.1.1.368). Catalysed by 6-hydroxycyclohex-1-ene-1-carbonyl-CoA dehydrogenase: Tchl_2144, Tchl_3418.
Step 4: 6-Oxocyclohex-1-ene-1-carbonyl-CoA <=> 3-Hydroxypimeloyl-CoA. 6-Oxocyclohex-1-ene-1-carbonyl-CoA + 2 H2O <=> 3-Hydroxypimeloyl-CoA (R05594, EC 3.7.1.21). Catalysed by 6-oxocyclohex-1-ene-carbonyl-CoA hydrolase: Tchl_2145, Tchl_3417.

Reaction sequence 5
Step 1: Nitrate <=> Nitrite. Reaction R00798 (Tchl_2559, Tchl_2560, Tchl_0974, Tchl_2562), as in step 1 of reaction sequence 3.
Step 2: Nitrite <=> Ammonia. Ammonia + 3 NAD+ + 2 H2O <=> Nitrite + 3 NADH + 3 H+ (R00787, EC 1.7.1.4). Catalysed by nitrite reductase [NAD(P)H] small subunit: Tchl_0971; nitrite reductase [NAD(P)H] large subunit: Tchl_0970. Alternatively: Ammonia + 3 NADP+ + 2 H2O <=> Nitrite + 3 NADPH + 3 H+ (R00789, EC 1.7.1.4). Catalysed by nitrite reductase [NAD(P)H] small subunit: Tchl_0971; nitrite reductase [NAD(P)H] large subunit: Tchl_0970.

Reaction sequence 6
Step 1: Acetyl-CoA <=> Acetyl phosphate. Acetyl-CoA + Orthophosphate <=> CoA + Acetyl phosphate (R00230, EC 2.3.1.8). Catalysed by phosphate acetyltransferase: Tchl_0766.
Step 2: Acetyl phosphate <=> Acetate. ATP + Acetate <=> ADP + Acetyl phosphate (R00315, EC 2.7.2.1). Catalysed by acetate kinase: Tchl_0765.

Reaction sequence 7
Step 1: Phosphoenolpyruvate + CO2 <=> Oxaloacetate. Orthophosphate + Oxaloacetate <=> H2O + Phosphoenolpyruvate + CO2 (R00345, EC 4.1.1.31). Catalysed by phosphoenolpyruvate carboxylase: Tchl_1828.
Step 2: Oxaloacetate <=> (S)-Malate. (S)-Malate + NAD+ <=> Oxaloacetate + NADH + H+ (R00342, EC 1.1.1.37). Catalysed by malate dehydrogenase: Tchl_2315.

Reaction sequence 8 (genes listed for only part of it)
Step 1: CO2 + D-Ribulose 1,5-bisphosphate <=> 3-Phospho-D-glycerate. Reaction R00024. No gene is listed for this step.
Step 2: 3-Phospho-D-glycerate <=> 3-Phospho-D-glyceroyl phosphate. ATP + 3-Phospho-D-glycerate <=> ADP + 3-Phospho-D-glyceroyl phosphate (R01512, EC 2.7.2.3). Catalysed by phosphoglycerate kinase: Tchl_3346.
Step 3: 3-Phospho-D-glyceroyl phosphate <=> D-Glyceraldehyde 3-phosphate. D-Glyceraldehyde 3-phosphate + Orthophosphate + NAD+ <=> 3-Phospho-D-glyceroyl phosphate + NADH + H+ (R01061, EC 1.2.1.12). Catalysed by glyceraldehyde 3-phosphate dehydrogenase (phosphorylating): Tchl_3345.
Step 4: D-Glyceraldehyde 3-phosphate <=> Glycerone phosphate (R01015, EC 5.3.1.1). Catalysed by triosephosphate isomerase (TIM): Tchl_2934.
Step 5: D-Glyceraldehyde 3-phosphate + Glycerone phosphate <=> D-Fructose 1,6-bisphosphate. D-Fructose 1,6-bisphosphate <=> Glycerone phosphate + D-Glyceraldehyde 3-phosphate (R01068, EC 4.1.2.13). Catalysed by fructose-bisphosphate aldolase, class II: Tchl_3348.
Step 6: D-Fructose 1,6-bisphosphate <=> D-Fructose 6-phosphate. D-Fructose 1,6-bisphosphate + H2O <=> D-Fructose 6-phosphate + Orthophosphate (R00762, EC 3.1.3.11). Catalysed by fructose-1,6-bisphosphatase I: Tchl_0999.
Step 7: D-Fructose 6-phosphate + D-Glyceraldehyde 3-phosphate <=> D-Erythrose 4-phosphate + D-Xylulose 5-phosphate. Reaction R01067 (Tchl_3344), as in step 1 of reaction sequence 2.
Step 8: D-Erythrose 4-phosphate + Glycerone phosphate <=> Sedoheptulose 1,7-bisphosphate. Sedoheptulose 1,7-bisphosphate <=> Glycerone phosphate + D-Erythrose 4-phosphate (R01829, EC 4.1.2.13). Catalysed by fructose-bisphosphate aldolase, class II: Tchl_3348.
Step 9: From the product of step 7: D-Erythrose 4-phosphate + D-Fructose 6-phosphate <=> Sedoheptulose 7-phosphate + D-Glyceraldehyde 3-phosphate. Reaction R08575 (Tchl_3159), as in step 2 of reaction sequence 2.
Step 10: From the product of step 8: Sedoheptulose 1,7-bisphosphate <=> Sedoheptulose 7-phosphate. Reaction R01845. No gene is listed for this step.
Step 11: Sedoheptulose 7-phosphate + D-Glyceraldehyde 3-phosphate <=> D-Ribose 5-phosphate + D-Xylulose 5-phosphate. Reaction R01641 (Tchl_3344), as in step 3 of reaction sequence 2.
Step 12: D-Ribose 5-phosphate <=> D-Ribulose 5-phosphate. Reaction R01056 (Tchl_3331), as in step 5 of reaction sequence 2.
Step 13: From the product of step 11: D-Xylulose 5-phosphate <=> D-Ribulose 5-phosphate. Reaction R01529 (Tchl_0653), as in step 4 of reaction sequence 2.
Step 14: D-Ribulose 5-phosphate <=> D-Ribulose 1,5-bisphosphate. ATP + D-Ribulose 5-phosphate <=> ADP + D-Ribulose 1,5-bisphosphate (R01523, EC 2.7.1.19). Catalysed by phosphoribulokinase: Tchl_3338.

Reaction sequence 9 (genes listed for only part of it)
Step 1: Acetyl-CoA <=> Pyruvate. 2 Reduced ferredoxin + Acetyl-CoA + CO2 + 2 H+ <=> 2 Oxidized ferredoxin + Pyruvate + CoA (R01196, EC 1.2.7.11). Catalysed by 2-oxoglutarate/2-oxoacid ferredoxin oxidoreductase subunit alpha: Tchl_2143; 2-oxoglutarate/2-oxoacid ferredoxin oxidoreductase subunit beta: Tchl_2142.
Step 2: Pyruvate <=> Phosphoenolpyruvate. ATP + Pyruvate + H2O <=> AMP + Phosphoenolpyruvate + Orthophosphate (R00199, EC 2.7.9.2). Catalysed by pyruvate, water dikinase: Tchl_2538.
Step 3: Phosphoenolpyruvate <=> Oxaloacetate. Reaction R00345 (Tchl_1828), as in step 1 of reaction sequence 7.
Step 4: Oxaloacetate <=> (S)-Malate. Reaction R00342 (Tchl_2315), as in step 2 of reaction sequence 7.
Step 5: (S)-Malate <=> Fumarate. (S)-Malate <=> Fumarate + H2O (R01082, EC 4.2.1.2). Catalysed by fumarate hydratase, class I: Tchl_2540; fumarate hydratase, class II: Tchl_0041.
Step 6: Fumarate <=> Succinate. Quinone + Succinate <=> Hydroquinone + Fumarate (R02164, EC 1.3.5.1). Catalysed by succinate dehydrogenase flavoprotein subunit: Tchl_2319; succinate dehydrogenase iron-sulfur subunit: Tchl_2320; succinate dehydrogenase cytochrome b subunit: Tchl_2317; succinate dehydrogenase membrane anchor subunit: Tchl_2318.
Step 7: Succinate <=> Succinyl-CoA. ATP + Succinate + CoA <=> ADP + Orthophosphate + Succinyl-CoA (R00405, EC 6.2.1.5). Catalysed by succinyl-CoA synthetase alpha subunit: Tchl_0649; succinyl-CoA synthetase beta subunit: Tchl_0648.
Step 8: Succinyl-CoA <=> 2-Oxoglutarate. 2 Reduced ferredoxin + Succinyl-CoA + CO2 + 2 H+ <=> 2 Oxidized ferredoxin + 2-Oxoglutarate + CoA (R01197, EC 1.2.7.11, 1.2.7.3). Catalysed by 2-oxoglutarate/2-oxoacid ferredoxin oxidoreductase subunit alpha: Tchl_2143; 2-oxoglutarate/2-oxoacid ferredoxin oxidoreductase subunit beta: Tchl_2142.
Step 9: 2-Oxoglutarate <=> Isocitrate. Isocitrate + NADP+ <=> 2-Oxoglutarate + CO2 + NADPH + H+ (R00267, EC 1.1.1.42). Catalysed by isocitrate dehydrogenase: Tchl_3237, Tchl_3238.
Step 10: Isocitrate <=> cis-Aconitate. Isocitrate <=> cis-Aconitate + H2O (R01900, EC 4.2.1.3). Catalysed by aconitate hydratase: Tchl_2294; aconitate hydratase 2 / 2-methylisocitrate dehydratase: Tchl_2295.
Step 11: cis-Aconitate <=> Citrate. Citrate <=> cis-Aconitate + H2O (R01325, EC 4.2.1.3). Catalysed by aconitate hydratase: Tchl_2294; aconitate hydratase 2 / 2-methylisocitrate dehydratase: Tchl_2295.
Step 12: Citrate <=> (3S)-Citryl-CoA. Reaction R01322. No gene is listed for this step.
Step 13: (3S)-Citryl-CoA <=> Oxaloacetate + Acetyl-CoA. Reaction R00354. No gene is listed for this step.

Reaction sequence 10 (genes listed for only part of it)
Step 1: Acetyl-CoA <=> Pyruvate. Reaction R01196 (Tchl_2143, Tchl_2142), as in step 1 of reaction sequence 9.
Step 2: Pyruvate <=> Phosphoenolpyruvate. Reaction R00199 (Tchl_2538), as in step 2 of reaction sequence 9.
Step 3: Phosphoenolpyruvate <=> Oxaloacetate. Reaction R00345 (Tchl_1828), as in step 1 of reaction sequence 7.
Step 4: Oxaloacetate <=> (S)-Malate. Reaction R00342 (Tchl_2315), as in step 2 of reaction sequence 7.
Step 5: (S)-Malate <=> Fumarate. Reaction R01082 (Tchl_2540, Tchl_0041), as in step 5 of reaction sequence 9.
Step 6: Fumarate <=> Succinate. Reaction R02164 (Tchl_2319, Tchl_2320, Tchl_2317, Tchl_2318), as in step 6 of reaction sequence 9.
Step 7: Succinate <=> Succinyl-CoA. Reaction R00405 (Tchl_0649, Tchl_0648), as in step 7 of reaction sequence 9.
Step 8: Succinyl-CoA <=> Succinate semialdehyde. Reaction R09280. No gene is listed for this step.
Step 9: Succinate semialdehyde <=> 4-Hydroxybutanoic acid. Reaction R09281. No gene is listed for this step.
Step 10: 4-Hydroxybutanoic acid <=> 4-Hydroxybutyryl-CoA. Reaction R09279. No gene is listed for this step.
Step 11: 4-Hydroxybutyryl-CoA <=> Crotonoyl-CoA. Reaction R10782. No gene is listed for this step.
Step 12: Crotonoyl-CoA <=> (S)-3-Hydroxybutanoyl-CoA. (S)-3-Hydroxybutanoyl-CoA <=> Crotonoyl-CoA + H2O (R03026, EC 4.2.1.17). Catalysed by enoyl-CoA hydratase: Tchl_0609, Tchl_2973; enoyl-CoA hydratase / 3-hydroxyacyl-CoA dehydrogenase: Tchl_1889.
Step 13: (S)-3-Hydroxybutanoyl-CoA <=> Acetoacetyl-CoA. (S)-3-Hydroxybutanoyl-CoA + NAD+ <=> Acetoacetyl-CoA + NADH + H+ (R01975, EC 1.1.1.35). Catalysed by 3-hydroxyacyl-CoA dehydrogenase: Tchl_0710; enoyl-CoA hydratase / 3-hydroxyacyl-CoA dehydrogenase: Tchl_1889.
Step 14: Acetoacetyl-CoA <=> Acetyl-CoA. 2 Acetyl-CoA <=> CoA + Acetoacetyl-CoA (R00238, EC 2.3.1.16, 2.3.1.9). Catalysed by acetyl-CoA C-acetyltransferase: Tchl_1083, Tchl_1880, Tchl_2534, Tchl_3421; acetyl-CoA acyltransferase: Tchl_0711, Tchl_1911.

Reaction sequence 11 (genes listed for only part of it)
Step 1: beta-D-Glucose 6-phosphate <=> D-Glucono-1,5-lactone 6-phosphate. Reaction R02736 or R10907. No gene is listed for this step.
Step 2: D-Glucono-1,5-lactone 6-phosphate <=> 6-Phospho-D-gluconate. Reaction R02035. No gene is listed for this step.
Step 3: 6-Phospho-D-gluconate <=> D-Ribulose 5-phosphate. Reaction R01528 or R10221. No gene is listed for this step.
Step 4: D-Ribulose 5-phosphate <=> D-Xylulose 5-phosphate. Reaction R01529 (Tchl_0653), as in step 4 of reaction sequence 2.
Step 5: From the product of step 3: D-Ribulose 5-phosphate <=> D-Ribose 5-phosphate. Reaction R01056 (Tchl_3331), as in step 5 of reaction sequence 2.
Step 6: D-Ribose 5-phosphate + D-Xylulose 5-phosphate <=> Sedoheptulose 7-phosphate + D-Glyceraldehyde 3-phosphate. Reaction R01641 (Tchl_3344), as in step 3 of reaction sequence 2.
Step 7: Sedoheptulose 7-phosphate + D-Glyceraldehyde 3-phosphate <=> D-Erythrose 4-phosphate + D-Fructose 6-phosphate. Reaction R08575 (Tchl_3159), as in step 2 of reaction sequence 2.
Step 8: D-Erythrose 4-phosphate + D-Xylulose 5-phosphate <=> D-Fructose 6-phosphate + D-Glyceraldehyde 3-phosphate. Reaction R01067 (Tchl_3344), as in step 1 of reaction sequence 2.
Step 9: D-Fructose 6-phosphate <=> alpha-D-Glucose 6-phosphate. alpha-D-Glucose 6-phosphate <=> D-Fructose 6-phosphate (R13199, EC 5.3.1.9). Catalysed by glucose-6-phosphate isomerase: Tchl_2419.
Step 10: alpha-D-Glucose 6-phosphate <=> beta-D-Glucose 6-phosphate (R02739, EC 5.1.3.15, 5.3.1.9). Catalysed by glucose-6-phosphate 1-epimerase: Tchl_2639; glucose-6-phosphate isomerase: Tchl_2419.

Reaction sequence 12 (genes listed for only part of it)
Step 1: Phenylacetic acid <=> Phenylacetyl-CoA. ATP + Phenylacetic acid + CoA <=> AMP + Diphosphate + Phenylacetyl-CoA (R02539, EC 6.2.1.30). Catalysed by phenylacetate-CoA ligase: Tchl_2100, Tchl_2131.
Step 2: Phenylacetyl-CoA <=> 2-(1,2-Epoxy-1,2-dihydrophenyl)acetyl-CoA. Phenylacetyl-CoA + Oxygen + NADPH + H+ <=> 2-(1,2-Epoxy-1,2-dihydrophenyl)acetyl-CoA + H2O + NADP+ (R09838, EC 1.14.13.149). Catalysed by ring-1,2-phenylacetyl-CoA epoxidase subunit PaaA: Tchl_2101; ring-1,2-phenylacetyl-CoA epoxidase subunit PaaB: Tchl_2102; ring-1,2-phenylacetyl-CoA epoxidase subunit PaaC: Tchl_2103; ring-1,2-phenylacetyl-CoA epoxidase subunit PaaD: Tchl_2104; ring-1,2-phenylacetyl-CoA epoxidase subunit PaaE: Tchl_2105.
Step 3: 2-(1,2-Epoxy-1,2-dihydrophenyl)acetyl-CoA <=> 2-Oxepin-2(3H)-ylideneacetyl-CoA (R09837, EC 5.3.3.18). Catalysed by 2-(1,2-epoxy-1,2-dihydrophenyl)acetyl-CoA isomerase: Tchl_0718, Tchl_2098.
Step 4: 2-Oxepin-2(3H)-ylideneacetyl-CoA <=> 3-Oxo-5,6-dehydrosuberyl-CoA semialdehyde. Reaction R09836. No gene is listed for this step.
Step 5: 3-Oxo-5,6-dehydrosuberyl-CoA semialdehyde <=> 3-Oxo-5,6-dehydrosuberyl-CoA. Reaction R09820. No gene is listed for this step.
Step 6: 3-Oxo-5,6-dehydrosuberyl-CoA <=> 5-Carboxy-2-pentenoyl-CoA. 3-Oxo-5,6-dehydrosuberyl-CoA + CoA <=> 5-Carboxy-2-pentenoyl-CoA + Acetyl-CoA (R09839, EC 2.3.1.223). Catalysed by 2-(1,2-epoxy-1,2-dihydrophenyl)acetyl-CoA isomerase: Tchl_0718, Tchl_2098.
Step 7: 5-Carboxy-2-pentenoyl-CoA <=> (3S)-3-Hydroxyadipyl-CoA. 5-Carboxy-2-pentenoyl-CoA + H2O <=> (3S)-3-Hydroxyadipyl-CoA (R06942, EC 4.2.1.17). Catalysed by enoyl-CoA hydratase: Tchl_0609, Tchl_2973.
Step 8: (3S)-3-Hydroxyadipyl-CoA <=> 3-Oxoadipyl-CoA. (3S)-3-Hydroxyadipyl-CoA + NAD+ <=> 3-Oxoadipyl-CoA + NADH + H+ (R06941, EC 1.1.1.157). Catalysed by 3-hydroxybutyryl-CoA dehydrogenase: Tchl_3376, Tchl_3399, Tchl_3419.
Step 9: 3-Oxoadipyl-CoA <=> Succinyl-CoA. Succinyl-CoA + Acetyl-CoA <=> CoA + 3-Oxoadipyl-CoA (R00829, EC 2.3.1.16, 2.3.1.174). Catalysed by acetyl-CoA acyltransferase: Tchl_0711, Tchl_1911; 3-oxoadipyl-CoA thiolase: Tchl_2107.

Reaction sequence 13 (genes listed for only part of it)
Step 1: S,S-Dimethyl-beta-propiothetin <=> 3-(Methylthio)propanoate. Reaction R10333. No gene is listed for this step.
Step 2: 3-(Methylthio)propanoate <=> 3-(Methylthio)propanoyl-CoA. ATP + 3-(Methylthio)propanoate + CoA <=> AMP + Diphosphate + 3-(Methylthio)propanoyl-CoA (R10820, EC 6.2.1.44). Catalysed by 3-(methylthio)propionyl---CoA ligase: Tchl_1642, Tchl_2668.
Step 3: 3-(Methylthio)propanoyl-CoA <=> 3-(Methylthio)acryloyl-CoA. 3-(Methylthio)propanoyl-CoA + Acceptor <=> 3-(Methylthio)acryloyl-CoA + Reduced acceptor (R11130, EC 1.3.99.41). Catalysed by 3-(methylsulfanyl)propanoyl-CoA dehydrogenase: Tchl_1085, Tchl_2673.
Step 4: 3-(Methylthio)acryloyl-CoA <=> Methanethiol + Acetaldehyde. 3-(Methylthio)acryloyl-CoA + 2 H2O <=> Acetaldehyde + Methanethiol + CoA + CO2 (R10936, EC 4.2.1.155). Catalysed by (methylthio)acryloyl-CoA hydratase: Tchl_1082.

Further reactions
  Acetyl-CoA <=> Malonyl-CoA. ATP + Acetyl-CoA + HCO3- <=> ADP + Orthophosphate + Malonyl-CoA (R00742, EC 6.4.1.2). Catalysed by acetyl-CoA carboxylase, biotin carboxylase subunit: Tchl_0848, Tchl_1583; acetyl-CoA carboxylase carboxyl transferase subunit alpha: Tchl_0942; acetyl-CoA carboxylase carboxyl transferase subunit beta: Tchl_3354; acetyl-CoA carboxylase biotin carboxyl carrier protein: Tchl_0849, Tchl_1584.
  3-Hydroxypropionyl-CoA <=> Propenoyl-CoA. 3-Hydroxypropionyl-CoA <=> Propenoyl-CoA + H2O (R03045, EC 4.2.1.17). Catalysed by enoyl-CoA hydratase: Tchl_0609, Tchl_2973.
  Propenoyl-CoA <=> Propanoyl-CoA. Propanoyl-CoA + NADP+ <=> Propenoyl-CoA + NADPH + H+ (R00919, EC 1.3.1.-). Catalysed by acrylyl-CoA reductase (NADPH): Tchl_1859.
  Propanoyl-CoA <=> (S)-Methylmalonyl-CoA. ATP + Propanoyl-CoA + HCO3- <=> ADP + Orthophosphate + (S)-Methylmalonyl-CoA (R01859, EC 6.4.1.3). Catalysed by propionyl-CoA carboxylase alpha subunit: Tchl_1704; propionyl-CoA carboxylase beta subunit: Tchl_1702.
  (R)-Methylmalonyl-CoA <=> Succinyl-CoA (R00833, EC 5.4.99.2). Catalysed by methylmalonyl-CoA mutase: Tchl_1700; methylmalonyl-CoA mutase, N-terminal domain: Tchl_1905; methylmalonyl-CoA mutase, C-terminal domain: Tchl_1906.
  Acetoacetyl-CoA <=> (R)-3-Hydroxybutanoyl-CoA. (R)-3-Hydroxybutanoyl-CoA + NADP+ <=> Acetoacetyl-CoA + NADPH + H+ (R01977, EC 1.1.1.36). Catalysed by acetoacetyl-CoA reductase: Tchl_3388, Tchl_3389.
  (R)-3-Hydroxybutanoyl-CoA <=> Crotonoyl-CoA. (R)-3-Hydroxybutanoyl-CoA <=> Crotonoyl-CoA + H2O (R03027, EC 4.2.1.55). Catalysed by 3-hydroxybutyryl-CoA dehydratase: Tchl_0770.
  Oxaloacetate + Acetyl-CoA <=> Citrate. Citrate + CoA <=> Acetyl-CoA + H2O + Oxaloacetate (R00351, EC 2.3.3.1). Catalysed by citrate synthase: Tchl_2322.
  Isocitrate <=> Oxalosuccinate. Isocitrate + NADP+ <=> Oxalosuccinate + NADPH + H+ (R01899, EC 1.1.1.42). Catalysed by isocitrate dehydrogenase: Tchl_3237, Tchl_3238.
  Oxalosuccinate <=> 2-Oxoglutarate. Oxalosuccinate <=> 2-Oxoglutarate + CO2 (R00268, EC 1.1.1.42). Catalysed by isocitrate dehydrogenase: Tchl_3237, Tchl_3238.
  2-Oxoglutarate <=> L-Glutamate. L-Glutamate + NADP+ + H2O <=> 2-Oxoglutarate + Ammonia + NADPH + H+ (R00248, EC 1.4.1.13, 1.4.1.3, 1.4.1.4). Catalysed by glutamate dehydrogenase (NAD(P)+): Tchl_2252; glutamate dehydrogenase (NADP+): Tchl_1169; glutamate synthase (NADPH) large chain: Tchl_0759; glutamate synthase (NADPH) small chain: Tchl_0760.
  5-Oxopentanoate <=> Glutarate. 5-Oxopentanoate + NAD+ + H2O <=> Glutarate + NADH + H+ (R02401, EC 1.2.1.20). Catalysed by succinate-semialdehyde dehydrogenase / glutarate-semialdehyde dehydrogenase: Tchl_1477, Tchl_2992.
  Glutarate <=> Glutaryl-CoA. Glutarate + Succinyl-CoA <=> Glutaryl-CoA + Succinate (R13035, EC 2.8.3.-). Catalysed by glutaryl-CoA transferase: Tchl_3004.
  Glutaryl-CoA <=> Crotonoyl-CoA. Glutaryl-CoA + Electron-transferring flavoprotein <=> Crotonoyl-CoA + Reduced electron-transferring flavoprotein + CO2 (R02488, EC 1.3.8.6). Catalysed by glutaryl-CoA dehydrogenase: Tchl_3005.
  L-2-Aminoadipate 6-semialdehyde <=> L-2-Aminoadipate (R13037). Catalysed by L-aminoadipate-semialdehyde dehydrogenase: Tchl_1185.
  Glycine <=> L-Serine. 5,10-Methylenetetrahydrofolate + Glycine + H2O <=> Tetrahydrofolate + L-Serine (R00945, EC 2.1.2.1). Catalysed by glycine hydroxymethyltransferase: Tchl_3309.
  2-Phospho-D-glycerate <=> Phosphoenolpyruvate. 2-Phospho-D-glycerate <=> Phosphoenolpyruvate + H2O (R00658, EC 4.2.1.11). Catalysed by enolase 1/2/3: Tchl_2169.
  trans-3-Hydroxycinnamate <=> trans-2,3-Dihydroxycinnamate. trans-3-Hydroxycinnamate + Oxygen + NADH + H+ <=> trans-2,3-Dihydroxycinnamate + H2O + NAD+ (R06787, EC 1.14.13.127). Catalysed by 3-(3-hydroxy-phenyl)propionate hydroxylase: Tchl_0093, Tchl_1491.
  p-Tolualdehyde <=> Toluate. p-Tolualdehyde + NADP+ + H2O <=> Toluate + NADPH + H+ (R05289, EC 1.2.1.28). Catalysed by benzaldehyde dehydrogenase (NAD): Tchl_1563, Tchl_1595.
  2-Methylbenzaldehyde <=> o-Toluate. 2-Methylbenzaldehyde + NADP+ + H2O <=> o-Toluate + NADPH + H+ (R05663, EC 1.2.1.28). Catalysed by benzaldehyde dehydrogenase (NAD): Tchl_1563, Tchl_1595.
  3-Methylbenzaldehyde <=> m-Methylbenzoate. 3-Methylbenzaldehyde + NADP+ + H2O <=> m-Methylbenzoate + NADPH + H+ (R05664, EC 1.2.1.28). Catalysed by benzaldehyde dehydrogenase (NAD): Tchl_1563, Tchl_1595.
  Acetate <=> Acetyl-CoA. ATP + Acetate + CoA <=> AMP + Diphosphate + Acetyl-CoA (R00235, EC 6.2.1.1). Catalysed by acetyl-CoA synthetase: Tchl_1007, Tchl_2541.
  10-Formyltetrahydrofolate <=> 5,10-Methenyltetrahydrofolate. 5,10-Methenyltetrahydrofolate + H2O <=> 10-Formyltetrahydrofolate + H+ (R01655, EC 3.5.4.9). Catalysed by methylenetetrahydrofolate dehydrogenase (NADP+) / methenyltetrahydrofolate cyclohydrolase: Tchl_3123.
  5,10-Methenyltetrahydrofolate <=> 5,10-Methylenetetrahydrofolate. 5,10-Methylenetetrahydrofolate + NADP+ <=> 5,10-Methenyltetrahydrofolate + NADPH (R01220, EC 1.5.1.5). Catalysed by methylenetetrahydrofolate dehydrogenase (NADP+) / methenyltetrahydrofolate cyclohydrolase: Tchl_3123.
  5,10-Methylenetetrahydrofolate <=> 5-Methyltetrahydrofolate. 5-Methyltetrahydrofolate + NAD+ <=> 5,10-Methylenetetrahydrofolate + NADH + H+ (R07168, EC 1.5.1.54). Catalysed by methylenetetrahydrofolate reductase (NADH): Tchl_0459, Tchl_2703.
  (2R)-3-Sulfolactate <=> 3-Sulfopyruvate. (2R)-3-Sulfolactate + NAD+ <=> 3-Sulfopyruvate + NADH + H+ (R07136, EC 1.1.1.37). Catalysed by malate dehydrogenase: Tchl_2315.
  D-Glyceraldehyde <=> D-Glycerate. D-Glyceraldehyde + H2O + Oxidized ferredoxin <=> D-Glycerate + H+ + Reduced ferredoxin (R08571, EC 1.2.7.5). Catalysed by aldehyde:ferredoxin oxidoreductase: Tchl_1915, Tchl_2117.
  L-Aspartate <=> 4-Phospho-L-aspartate. ATP + L-Aspartate <=> ADP + 4-Phospho-L-aspartate (R00480, EC 2.7.2.4). Catalysed by aspartate kinase: Tchl_1052.
  4-Phospho-L-aspartate <=> L-Aspartate 4-semialdehyde. L-Aspartate 4-semialdehyde + Orthophosphate + NADP+ <=> 4-Phospho-L-aspartate + NADPH + H+ (R02291, EC 1.2.1.11). Catalysed by aspartate-semialdehyde dehydrogenase: Tchl_3361.
  2-Hydroxy-5-carboxymethylmuconate semialdehyde <=> 5-Carboxymethyl-2-hydroxymuconate. 2-Hydroxy-5-carboxymethylmuconate semialdehyde + NAD+ + H2O <=> 5-Carboxymethyl-2-hydroxymuconate + NADH + H+ (R04418, EC 1.1.1.312). Catalysed by 2-hydroxy-4-carboxymuconate semialdehyde hemiacetal dehydrogenase: Tchl_1063.
  2-Hydroxycyclohexane-1-carbonyl-CoA <=> 2-Oxocyclohexane-1-carbonyl-CoA. 2-Hydroxycyclohexane-1-carbonyl-CoA + NAD+ <=> 2-Oxocyclohexane-1-carbonyl-CoA + NADH + H+ (R05582, EC 1.1.1.-). Catalysed by 2-hydroxycyclohexanecarboxyl-CoA dehydrogenase: Tchl_2968.
  D-Fructose 6-phosphate <=> D-Fructose 1,6-bisphosphate. ATP + D-Fructose 6-phosphate <=> ADP + D-Fructose 1,6-bisphosphate (R00756, EC 2.7.1.11). Catalysed by ATP-dependent phosphofructokinase / diphosphate-dependent phosphofructokinase: Tchl_3149.
  (S)-Malate <=> Pyruvate + CO2. (S)-Malate + NADP+ <=> Pyruvate + CO2 + NADPH + H+ (R00216, EC 1.1.1.40). Catalysed by malate dehydrogenase (oxaloacetate-decarboxylating)(NADP+): Tchl_0793, Tchl_2018.
  Sulfate <=> Adenylyl sulfate. ATP + Sulfate <=> Diphosphate + Adenylyl sulfate (R00529, EC 2.7.7.4). Catalysed by sulfate adenylyltransferase subunit 1: Tchl_0696; sulfate adenylyltransferase subunit 2: Tchl_0697.
  3'-Phosphoadenylyl sulfate <=> Sulfite. Thioredoxin + 3'-Phosphoadenylyl sulfate <=> Thioredoxin disulfide + Sulfite + Adenosine 3',5'-bisphosphate (R02021, EC 1.8.4.8). Catalysed by phosphoadenosine phosphosulfate reductase: Tchl_0699.
  Sulfite <=> Hydrogen sulfide. Hydrogen sulfide + 3 NADP+ + 3 H2O <=> Sulfite + 3 NADPH + 3 H+ (R00858, EC 1.8.1.2). Catalysed by sulfite reductase (NADPH) hemoprotein beta-component: Tchl_0701.
  Benzaldehyde <=> Benzoate. Benzaldehyde + NAD+ + H2O <=> Benzoate + NADH + H+ (R01419, EC 1.2.1.28). Catalysed by benzaldehyde dehydrogenase (NAD): Tchl_1563, Tchl_1595.
  Nitrate <=> Nitrite. Nitrate + Hydroquinone <=> Nitrite + Quinone + H2O (R09497, EC 1.7.5.1). Catalysed by nitrate reductase / nitrite oxidoreductase, alpha subunit: Tchl_2559; nitrate reductase / nitrite oxidoreductase, beta subunit: Tchl_2560; nitrate reductase gamma subunit: Tchl_2562.
  (Z)-But-2-ene-1,2,3-tricarboxylate <=> (2S,3R)-3-Hydroxybutane-1,2,3-tricarboxylate. (2S,3R)-3-Hydroxybutane-1,2,3-tricarboxylate <=> (Z)-But-2-ene-1,2,3-tricarboxylate + H2O (R04425, EC 4.2.1.99). Catalysed by aconitate hydratase 2 / 2-methylisocitrate dehydratase: Tchl_2295; aconitate hydratase A / 2-methylisocitrate dehydratase: Tchl_2294.
  Acetate <=> Acetyl-CoA. ATP + Acetate + CoA <=> ADP + Acetyl-CoA + Orthophosphate (R00229, EC 6.2.1.13). Catalysed by acetate---CoA ligase (ADP-forming): Tchl_1444, Tchl_2130.
  Acetaldehyde <=> Acetate. Acetaldehyde + NADP+ + H2O <=> Acetate + NADPH + H+ (R00711, EC 1.2.1.-). Catalysed by aldehyde dehydrogenase: Tchl_1175.
  Glycolate <=> Glyoxylate. Glycolate + Oxygen <=> Glyoxylate + Hydrogen peroxide (R00475, EC 1.1.3.15). Catalysed by glycolate dehydrogenase FAD-linked subunit: Tchl_1866; glycolate dehydrogenase FAD-binding subunit: Tchl_1868; glycolate dehydrogenase iron-sulfur subunit: Tchl_1869.
  Glycolate <=> Glyoxylate. Glycolate + Acceptor <=> Glyoxylate + Reduced acceptor (R00476, EC 1.1.99.14). Catalysed by glycolate dehydrogenase FAD-linked subunit: Tchl_1866; glycolate dehydrogenase FAD-binding subunit: Tchl_1868; glycolate dehydrogenase iron-sulfur subunit: Tchl_1869.
  Fumarate + Acetoacetate <=> 4-Fumarylacetoacetate. Acetoacetate + Fumarate <=> 4-Fumarylacetoacetate + H2O (R01364, EC 3.7.1.2). Catalysed by fumarylacetoacetate (FAA) hydrolase: Tchl_0229, Tchl_1493.
  (S)-Malate <=> Glyoxylate. (S)-Malate + CoA <=> Acetyl-CoA + H2O + Glyoxylate (R00472, EC 2.3.3.9). Catalysed by malate synthase: Tchl_3396.
  Pyruvate <=> Phosphoenolpyruvate. ATP + Pyruvate <=> ADP + Phosphoenolpyruvate (R00200, EC 2.7.1.40). Catalysed by pyruvate kinase: Tchl_3347.

Name of this pathway: Microbial metabolism in diverse environments - Thauera chlorobenzoica
KEGG pathway tcl01120
Class: Pathway map
